AGORA2 Klebsiella pneumoniae KP 11: genome-scale metabolic model of Klebsiella pneumoniae KP 11 (version 2.01)
AGORA2 reconstructs the metabolism of human-associated microbes: drafts from KBase/ModelSEED refined with the DEMETER pipeline (Heinken et al. 2023, PMID 36658342).

The model has 2631 reactions, 2375 metabolites and 1751 genes. Metabolites by compartment: cytoplasm 1899, extracellular 238, periplasm 238.
Reactions are grouped by the subsystem they have in other AGORA2 strains.

Subsystems (reactions, genes):
- Transport, periplasmatic: 495, 0
- Exchange/demand reaction: 256, 117
- Glycerophospholipid metabolism: 213, 94
- Fatty acid synthesis: 137, 19
- Nucleotide interconversion: 85, 74
- Xenobiotics metabolism: 68, 57
- Cell wall biosynthesis: 51, 42
- Arginine and proline metabolism: 49, 105
- Valine, leucine, and isoleucine metabolism: 38, 54
- Pyruvate metabolism: 38, 87
- Vitamin B12 metabolism: 38, 35
- Glycolysis/gluconeogenesis: 37, 93
- Methionine and cysteine metabolism: 36, 55
- Pentose and glucuronate interconversions: 34, 68
- Respiration: 32, 19
- Pentose phosphate pathway: 31, 61
- Lipopolysaccharide biosynthesis: 30, 31
- Phenylalanine metabolism: 29, 57
- Folate metabolism: 29, 40
- Fructose and mannose metabolism: 29, 67
- Glycine, serine, alanine, and threonine metabolism: 28, 62
- Citric acid cycle: 26, 44
- Starch and sucrose metabolism: 26, 34
- Flavonoid, isoflavonoid, and polyphenol metabolism: 26, 25
- Ubiquinone and other terpenoid-quinone biosynthesis: 23, 17
- Pyrimidine synthesis: 23, 22
- Tyrosine metabolism: 22, 55
- Lysine metabolism: 22, 30
- Fatty acid oxidation: 20, 31
- NAD metabolism: 20, 31
- Benzoate degradation: 19, 25
- Glyoxylate and dicarboxylate metabolism: 19, 45
- Biotin metabolism: 19, 16
- Aminosugar metabolism: 19, 30
- Histidine metabolism: 19, 33
- Terpenoid backbone biosynthesis: 19, 18
- Pyrimidine catabolism: 18, 25
- Miscellaneous: 18, 47
- Peptide metabolism: 18, 8
- Inositol phosphate metabolism: 17, 22
- Purine catabolism: 16, 22
- Tryptophan metabolism: 16, 34
- Vitamin B2 metabolism: 16, 22
- Butanoate metabolism: 15, 26
- Vitamin B6 metabolism: 15, 31
- Drug metabolism: 15, 4
- Sphingolipid metabolism: 15, 15
- Thiamine metabolism: 15, 26
- Galactose metabolism: 15, 28
- Propanoate metabolism: 14, 40
- Alanine and aspartate metabolism: 14, 27
- CoA synthesis: 13, 12
- Glutathione metabolism: 13, 28
- Purine synthesis: 13, 15
- Glutamate metabolism: 12, 18
- Sulfur metabolism: 12, 25
- Fluorobenzoate degradation: 10, 4
- Aminobenzoate degradation: 10, 17
- Plant polysaccharide degradation: 10, 9
- Heme synthesis: 9, 10
- Ascorbate and aldarate metabolism: 8, 13
- Transport: 8, 0
- Beta-alanine metabolism: 8, 27
- Urea cycle: 8, 23
- N-glycan degradation: 8, 15
- Methane metabolism: 7, 12
- Steroid metabolism: 6, 12
- Nucleotide sugar metabolism: 6, 11
- Cholesterol metabolism: 6, 10
- Vitamin A metabolism: 6, 21
- Unassigned: 6, 15
- Others: 5, 15
- O-glycan degradation: 5, 7
- Nitrogen metabolism: 5, 4
- Naphthalene degradation: 5, 3
- Nucleotide salvage pathway: 4, 6
- Phenylpropanoid biosynthesis: 4, 2
- Squalene and cholesterol synthesis: 4, 8
- Selenoamino acid metabolism: 4, 9
- Zeatin biosynthesis: 3, 4
- Tetrahydrobiopterin metabolism: 3, 2
- Bile acid metabolism: 3, 3
- Geraniol degradation: 3, 10
- Reactions with no subsystem: 3, 2
- Fatty acid biosynthesis: 3, 3
- Taurine and hypotaurine metabolism: 3, 10
- ROS detoxification: 3, 8
- Biosynthesis of 12-, 14- and 16-membered macrolides: 2, 1
- Polycyclic aromatic hydrocarbon degradation: 2, 1
- Toluene degradation: 2, 4
- Atrazine degradation: 2, 2
- Biosynthesis of siderophore group nonribosomal peptides: 2, 6
- Nicotine degradation: 2, 2
- Exchange and demand reactions: 2, 0
- Diterpenoid biosynthesis: 2, 1
- tRNA Charging: 2, 3
- Xylene degradation: 2, 1
- Bile acid synthesis: 2, 15
- Histone phosphorylation: 2, 5
- Limonene and pinene degradation: 2, 5
- Primary amine metabolism: 2, 3
- CoA catabolism: 2, 5
- Carbon fixation pathways in prokaryotes: 1, 4
- alpha-Linolenic acid metabolism: 1, 1
- Tropane, piperidine and pyridine alkaloid biosynthesis: 1, 1
- Glycine, serine and threonine metabolism: 1, 1
- Ether lipid metabolism: 1, 1
- Transport, extracellular: 1, 0
- C5-branched dibasic acid metabolism: 1, 2
- Heparan sulfate degradation: 1, 2
- Inorganic ion metabolism: 1, 1
- Glycosphingolipid metabolism: 1, 4
- Arachidonic acid metabolism: 1, 3
- D-Arginine and D-ornithine metabolism: 1, 2
- Oxalate metabolism: 1, 1
- Cyanoamino acid metabolism: 1, 4
- Aminophosphonate metabolism: 1, 2
- Oxidative phosphorylation: 1, 4
- Lipoate metabolism: 1, 3
- Phosphatidylinositol phosphate metabolism: 1, 1
- Carbon fixation in photosynthetic organisms: 1, 1
- Isoquinoline alkaloid biosynthesis: 1, 1